2572075.3 (emmamglass/Bacterial_Pathogens_GENRE_Database), a genome-scale metabolic model of Campylobacter jejuni: subsystems with one or two reactions
The model file names no subsystems; reactions are grouped by the subsystem or pathway that their identifiers have in BiGG, VMH, KEGG or MetaCyc, so a group may be only a fragment of its pathway.
Gene identifiers with a prefix, such as lagg:B0E33_10030, appear to be sequence matches in KEGG and can belong to other species.

Styrene degradation
- Acrylamide + H2O -> NH3 + Acrylate in the cytosol. Acrylamidase (EC 3.5.1.4), encoded by lagg:B0E33_10030 or vei:Veis_0353.
- NH3 + PACT -> Benzyl cyanide + 2 H2O + H+ in the cytosol. NIT2 (NITRILASE 2) (EC 3.5.5.1), encoded by cji:CJSA_0999.

Penicillin and cephalosporin biosynthesis
- Penam + H2O <-> Penicilloic acid + H+ in the cytosol. Penicillin hydrolase (EC 3.5.2.6), encoded by pla:Plav_3016.

Butirosin and neomycin biosynthesis
- NADPH + FMN + H+ <-> NADP + FMNH2 in the cytosol. FMN reductase (EC 1.5.1.-, 1.5.1.29, 1.5.1.38), encoded by arh:AHiyo8_35660.

trehalose degradation I (low osmolarity)
- H2O + Trehalose 6-phosphate <-> beta-D-Glucose + beta-D-Glucose 6-phosphate in the cytosol. R06113 (EC 3.2.1.122, 3.2.1.93), encoded by elp:P12B_c3817.

Ascorbate and aldarate metabolism
- L-Ascorbate 6-phosphate + H2O <-> 3-keto-L-gulonate-6-phosphate in the cytosol. L-ascorbate 6-phosphate lactonase (EC 3.1.1.-), encoded by eft:M395_06845.

superpathway of seleno-compound metabolism
- Selenide + O-Acetyl-L-serine <-> Selenocysteine + Acetate in the cytosol. O3-Acetyl-L-serine acetate-lyase (adding hydrogen sulfide) (EC 2.5.1.47), encoded by cjd:JJD26997_0902.

beta-Alanine metabolism
- L-Aspartate + H+ -> beta-Alanine + CO2 in the cytosol. L-Aspartate 1-Carboxy-Lyase (Beta-Alanine-Forming) (EC 4.1.1.11, 4.1.1.15), encoded by cje:Cj0296c or hey:MWE_1561.
- Pantoate + ATP + beta-Alanine -> PAN + PPi + AMP + 2 H+ in the cytosol. Pantoate:Beta-Alanine Ligase (Amp-Forming) (EC 6.3.2.1), encoded by cje:Cj0297c.

molybdenum cofactor biosynthesis
- Molybdopterin + ATP <-> 5'-O-{[({[(5aR,8R,9aR)-2-amino-4-oxo-6-sulfanyl-7-sulfido-3,5,5a,8,9a,10-hexahydro-4H-pyrano[3,2-g]pteridin-8-yl]methoxy}phosphinato)oxy]phosphinato}adenosine + PPi in the cytosol. ATP:molybdopterin adenylyltransferase (EC 2.7.7.75), encoded by cje:Cj0725c.
- Molybdate + 5'-O-{[({[(5aR,8R,9aR)-2-amino-4-oxo-6-sulfanyl-7-sulfido-3,5,5a,8,9a,10-hexahydro-4H-pyrano[3,2-g]pteridin-8-yl]methoxy}phosphinato)oxy]phosphinato}adenosine + H+ <-> Mo-molybdopterin + H2O + AMP in the cytosol. Adenylyl-Molybdopterin:Molybdate Molybdate Transferase (Amp-Forming) (EC 2.10.1.1), encoded by pds:CAY62_06185 or cjr:CJE1693 or fpl:Ferp_1948 or iva:Isova_2221 or aai:AARI_04680 or cji:CJSA_0812.

Taurine and hypotaurine metabolism
- Acetyl-CoA + Phosphate <-> Acetylphosphate + CoA in the cytosol. Acetyl-Coa:Phosphate Acetyltransferase (EC 2.3.1.8), encoded by cjeu:N565_00716.
- ATP + Acetate <-> ADP + Acetylphosphate in the cytosol. Acetate Kinase (Ec:2.7.2.1) (EC 2.7.2.15), encoded by cjp:A911_03355.

Metabolism of xenobiotics by cytochrome P450
- Chloral hydrate + NADH + H+ <-> Trichloroethanol + H2O + NAD in the cytosol. Trichloroethanol:NAD+ oxidoreductase (EC 1.1.1.1), encoded by xyl:ET495_11770.

Chloroalkane and chloroalkene degradation
- cis-3-Chloro-2-propene-1-ol + NAD <-> cis-3-Chloroallyl aldehyde + NADH + H+ in the cytosol. cis-3-Chloro-2-propene-1-ol:NAD+ oxidoreductase (EC 1.1.1.1), encoded by xyl:ET495_11770.
- Ethyne + H2O + ATP + H+ + Reducedferredoxin <-> Ethylene + ADP + Phosphate + Oxidizedferredoxin in the cytosol. Reduced Ferredoxin:Acetylene Oxidoreductase (Atp-Hydrolysing) (EC 1.18.6.1), encoded by ctyk:CTK_C16040 or mae:Maeo_0506.

Naphthalene degradation
- (2-Naphthyl)methanol + NAD <-> 2-Naphthaldehyde + NADH + H+ in the cytosol. Alcohol:Nad+ Oxidoreductase (EC 1.1.1.1), encoded by xyl:ET495_11770.
- 1-Naphthalenemethanol + NAD <-> 1-Naphthaldehyde + NADH + H+ in the cytosol. 1-Hydroxymethylnaphthalene:Nad+ Oxidoreductase (EC 1.1.1.1), encoded by xyl:ET495_11770.

Fatty Acid Degradation
- 1-Alcohol + NAD <-> NADH + H+ + RCHO in the cytosol. primary_alcohol:NAD+ oxidoreductase (EC 1.1.1.1, 1.1.1.71), encoded by xyl:ET495_11770.
- Higher fatty acid + ATP + ACP <-> PPi + AMP + H+ + Acyl-[acyl-carrier protein] in the cytosol. Long-chain-fatty-acid:[acyl-carrier-protein] ligase (AMP-forming) (EC 6.2.1.20), encoded by cjer:H730_05565.

Tyrosine metabolism
- 3,4-Dihydroxymandelaldehyde + NADH + H+ <-> 3,4-Dihydroxyphenylethyleneglycol + NAD in the cytosol. 3,4-Dihydroxyphenylglycolaldehyde Reductase (EC 1.1.1.1), encoded by xyl:ET495_11770.
- 3-Fumarylpyruvate + H2O -> Pyruvate + H+ + Fumarate in the cytosol. 3-Fumarylpyruvate Fumarylhydrolase (EC 3.7.1.-, 3.7.1.20, 3.7.1.5), encoded by gsr:GS3922_09205.

Retinol metabolism
- Retinol + NAD <-> Retinal + NADH + H+ in the cytosol. Retinol Dehydrogenase (EC 1.1.1.1, 1.1.1.105), encoded by xyl:ET495_11770.

Galactose metabolism
- UDP-glucose <-> UDP-galactose in the cytosol. 4-epimerase (EC 5.1.3.2), encoded by cjer:H730_06625.
- UDP-galactose <-> UDP-D-galacto-1,4-furanose in the cytosol. UDP-D-galactopyranose furanomutase (EC 5.4.99.9), encoded by cje:Cj1439c.

Fluorobenzoate degradation
- 5-Fluoromuconolactone + H2O <-> F- + 2 H+ + Maleylacetate in the cytosol. 5-fluoromuconolactone lactonohydrolase (EC 3.1.1.45), encoded by xba:C7S18_18470.
- 4-Fluoromuconolactone + H2O <-> 2 H+ + F- + Maleylacetate in the cytosol. 4-fluoromuconolactone lactonohydrolase (EC 3.1.1.45), encoded by xba:C7S18_18470.

Toluene degradation
- 2-Chloro-5-methyl-cis-dienelactone + H2O <-> 2-Chloro-5-methylmaleylacetate + H+ in the cytosol. Dienelactone Hydrolase (EC 3.1.1.45), encoded by xba:C7S18_18470.
- 3-Chloro-2-methylmaleylacetate + H+ -> 3-Chloro-2-methyldienelactone + H2O in the cytosol. Dienelactone Hydrolase (EC 3.1.1.45), encoded by xba:C7S18_18470.

beta-alanine biosynthesis II
- ATP + CoA + Propionate -> PPi + AMP + H+ + Propionyl-CoA in the cytosol. Propionate--Coa Ligase (EC 6.2.1.1, 6.2.1.17), encoded by cje:Cj1537c.

Kdo transfer to lipid IVA III (Chlamydia)
- CMP-KDO + kdo2-lipid iva <-> Kdo3-lipid IVA + CMP + H+ in the cytosol. Cmp-3-Deoxy-D-Manno-Oct-2-Ulosonate:(Kdo)2-Lipid Iva 3-Deoxy-D-Manno-Oct-2-Ulosonate Transferase [(2->8) Glycosidic Bond-Forming] (EC 2.4.99.14), encoded by ntn:D5366_02860 or cje:Cj0707 or hor:Hore_18890 or hhl:Halha_2401.

base-degraded thiamine salvage
- NH3 + Toxopyrimidine -> (4-amino-2-methylpyrimidin-5-yl)methanaminium + H2O + H+ in the cytosol. 4-amino-5-aminomethyl-2-methylpyrimidine aminohydrolase (EC 3.5.99.2), encoded by cjs:CJS3_0429.

Phenylpropanoid biosynthesis
- 4-Coumarate + H+ -> 4-Vinylphenol + CO2 in the cytosol. phenylacrylic acid decarboxylase (EC 4.1.1.-), encoded by cje:Cj0768c.
- Caffeate + H+ -> 3,4-Dihydroxystyrene + CO2 in the cytosol. rxn02415 (EC 4.1.1.-), encoded by cje:Cj0768c.

Drug metabolism - other enzymes
- 6-Thioinosine 5'-monophosphate + H2O + NAD <-> 6-Thioxanthine 5'-monophosphate + NADH + H+ in the cytosol. 6-thioinosine 5'-monophosphate:NAD+ oxidoreductase (EC 1.1.1.205), encoded by cju:C8J_0999 or net:Neut_2250.
- H2O + ATP + L-Glutamine + 6-Thioxanthine 5'-monophosphate <-> 6-Thioguanosine monophosphate + PPi + AMP + L-Glutamate + 3 H+ in the cytosol. 6-Thioxanthine 5'-Monophosphate:L-Glutamine Amido-Ligase (Amp-Forming) (EC 6.3.5.2), encoded by cjj:CJJ81176_1264.

Carbon fixation in photosynthetic organisms
- D-fructose-6-phosphate + Glyceraldehyde3-phosphate <-> D-Xylulose5-phosphate + D-Erythrose4-phosphate in the cytosol. Transketolase, Putative (EC 2.2.1.1), encoded by cje:Cj1645.
- Glycerone-phosphate + D-Erythrose4-phosphate <-> Sedoheptulose 1,7-bisphosphate in the cytosol. Sedoheptulose 1,7-Bisphosphate D-Glyceraldehyde-3-Phosphate-Lyase (EC 4.1.2.-, 4.1.2.13), encoded by cje:Cj0597.

cyanate degradation
- H+ + H2CO3 <-> H2O + CO2 in the cytosol. Carbonic acid hydro-lyase (EC 4.2.1.1), encoded by cjn:ICDCCJ07001_221.

C5-Branched dibasic acid metabolism
- cis-Aconitate + H+ -> Itaconate + CO2 in the cytosol. cis-Aconitate carboxy-lyase (EC 4.1.1.6), encoded by phs:C2L64_29605.
- Itaconate + ATP + CoA <-> Itaconyl-CoA + ADP + Phosphate in the cytosol. Itaconate--CoA ligase (ADP-forming) (EC 6.2.1.5), encoded by cje:Cj0533 or cjj:CJJ81176_0559.

Glycosphingolipid biosynthesis - ganglio series
- GM2 + H2O <-> N-Acetyl-beta-D-galactosamine + GM3 in the cytosol. N-Acetyl-D-galactosaminyl-(N-acetylneuraminyl)-D-galactosyl-D- glucosylceramide N-acetylhexosaminohydrolase (EC 3.2.1.52), encoded by gdj:Gdia_1396.

Cyanoamino acid metabolism
- alpha-Aminopropiononitrile + 2 H2O + H+ <-> NH3 + D-Alanine in the cytosol. alpha-Aminopropiononitrile aminohydrolase (EC 3.5.5.1), encoded by cji:CJSA_0999.
- 4-Amino-4-cyanobutanoic acid + 2 H2O <-> NH3 + D-Glutamate in the cytosol. gamma-Amino-gamma-cyanobutanoate aminohydrolase (EC 3.5.5.1), encoded by cji:CJSA_0999.

Sphingolipid metabolism
- Cerebroside + 5-acetamido-3,5-dideoxy-D-glycero-beta-D-galacto-non-2-ulopyranosonate <-> GM4 + H2O in the cytosol. Acylneuraminyl hydrolase (EC 3.2.1.18), encoded by avt:NCTC3438_00966.

Biosynthesis of ansamycins
- Aminofructose 6-phosphate + ribose-5-phosphate <-> Iminoerythrose 4-phosphate + Sedoheptulose7-phosphate in the cytosol. 1-deoxy-1-imino-D-erythrose 4-phosphate synthase (EC 2.2.1.1), encoded by cje:Cj1645.

Polyketide sugar unit biosynthesis
- dTDP-3-oxo-4,6-dideoxy-D-glucose + L-Glutamate <-> dTDP-3-amino-3,4,6-trideoxy-D-glucose + 2-Oxoglutarate in the cytosol. Dtdp-3-Amino-3,4,6-Trideoxy-D-Glucose:2-Oxoglutarate Aminotransferase (EC 2.6.1.-), encoded by acti:UA75_17820.

Biosynthesis of unsaturated fatty acids
- 3-Oxostearoyl-CoA + NADPH + H+ <-> 3-Hydroxystearoyl-CoA + NADP in the cytosol. rxn07573 (EC 1.1.1.-), encoded by cje:Cj0435 or ccol:BN865_08040c or pmx:PERMA_1399.

Zeatin biosynthesis
- tRNA + DMAPP <-> tRNA containing 6-isopentenyladenosine + PPi in the cytosol. delta2-isopentenyl-diphosphate:tRNA isopentenyltransferase (EC 2.5.1.75), encoded by cje:Cj0166.

Arachidonic acid metabolism
- Lecithin + H2O <-> Arachidonate + 2-Lysolecithin in the cytosol. Phosphatidylcholine 2-acylhydrolase (EC 3.1.1.4), encoded by cje:Cj1351.

Ether lipid metabolism
- 1-Radyl-2-acyl-sn-glycero-3-phosphocholine + H2O <-> 1-Alkyl-sn-glycero-3-phosphocholine + Carboxylic acid + H+ in the cytosol. Plasmanylcholine 2-acylhydrolase (EC 3.1.1.4), encoded by cje:Cj1351.
- Plasmenylethanolamine + H2O <-> 1-Alkenylglycerophosphoethanolamine + Carboxylic acid + H+ in the cytosol. Plasmenylethanolamine 2-acylhydrolase (EC 3.1.1.4), encoded by cje:Cj1351.

Linoleic acid metabolism
- H2O + Lecithin <-> Linoleate + 2-Lysolecithin in the cytosol. Phosphatidylcholine 2-acylhydrolase (EC 3.1.1.4), encoded by cje:Cj1351.

alpha-Linolenic acid metabolism
- H2O + Lecithin <-> Linolenate + 3-Lysolecithin in the cytosol. rxn07650 (EC 3.1.1.32), encoded by cje:Cj1351.
- H2O + Lecithin <-> Linolenate + 2-Lysolecithin in the cytosol. rxn07649 (EC 3.1.1.4), encoded by cje:Cj1351.

Steroid degradation
- Androstenedione + A <-> 1,4-Androstadiene-3,17-dione + AH2 in the cytosol. androstenedione:acceptor Delta1-oxidoreductase (EC 1.3.99.4), encoded by doe:DENOEST_0776.

Xylene degradation
- 2-Hydroxy-5-methyl-cis,cis-muconate <-> 2-Oxo-5-methyl-cis-muconate in the cytosol. 2-Hydroxy-5-Methyl-Cis,Cis-Muconate 2-Oxo-5-Methyl-Cis-Muconate Isomerase (EC 5.3.2.-), encoded by cjs:CJS3_0260.

Phosphonate and phosphinate metabolism
- 3-Phosphonopyruvate -> Phosphoenolpyruvate + H+ in the cytosol. Phosphoenolpyruvate 2,3-phosphonomutase (EC 5.4.2.9), encoded by nja:NSJP_1710.

S-methyl-5'-thioadenosine degradation III
- H2O + H+ + 5-Methylthioadenosine <-> 5'-Deoxy-5'-methylthioinosine + NH3 in the cytosol. S-Methyl-5'-Thioadenosine Amidohydrolase (EC 3.5.4.31), encoded by mvn:Mevan_0800.

superpathway of (Kdo)2-lipid A biosynthesis
- D-Ribulose5-phosphate <-> D-Arabinose5-phosphate in the cytosol. D-Arabinose-5-Phosphate Aldose-Ketose-Isomerase (EC 5.3.1.13), encoded by cje:Cj1443c.

acetyl-CoA fermentation to butanoate II
- 3-Hydroxybutanoyl-CoA + NADP <-> Acetoacetyl-CoA + NADPH + H+ in the cytosol. (S)-3-Hydroxybutanoyl-CoA:NADP+ oxidoreductase (EC 1.1.1.157, 1.1.1.36), encoded by cjz:M635_02310.

superpathway of L-arginine, putrescine, and 4-aminobutanoate degradation
- ATP + L-Glutamate + Putrescine -> ADP + Phosphate + H+ in the cytosol. rxn41010_c (EC 6.3.1.11), no gene assigned.

Steroid biosynthesis
- Squalene 2,3-oxide <-> Cycloartenol in the cytosol. (S)-2,3-Epoxysqualene mutase (cyclizing, cycloartenol-forming) (EC 5.4.99.8), no gene assigned.

L-lysine biosynthesis I
- Pyruvate + L-Aspartate4-semialdehyde -> 2 H2O + H+ + Dihydrodipicolinate in the cytosol. Dihydrodipicolinic Acid Synthase (EC 4.2.1.52), no gene assigned.

phosphatidylcholine biosynthesis VI
- CDP-DAG + Choline <-> CMP + H+ + Lecithin in the cytosol. Phosphatidylcholine Synthase (EC 2.7.8.24), no gene assigned.
- Choline + CDP-DAG <-> CMP + H+ in the cytosol. rxn40612_c (EC 2.7.8.24), no gene assigned.

indolmycin biosynthesis
- Pyruvate + L-Tryptophan -> L-Alanine in the cytosol. rxn46162_c (EC 2.6.1.99), no gene assigned.

lovastatin biosynthesis
- 11 NADPH + S-Adenosyl-L-methionine + Acetyl-CoA + 18 H+ + 8 Malonyl-CoA -> 6 H2O + 11 NADP + 9 CoA + 8 CO2 + S-Adenosyl-homocysteine + Dihydromonacolin L in the cytosol. Acyl-Coa:Malonyl-Coa C-Acyltransferase (Decarboxylating, Oxoacyl- And Enoyl-Reducing, Thioester-Hydrolysing) (EC 2.3.1.161), no gene assigned.

hydrogen sulfide biosynthesis II (mammalian)
- L-Cysteine <-> H2S + (2R)-2-azaniumyl-4-{[(2R)-2-azaniumyl-2-carboxylatoethyl]sulfanyl}butanoate in the cytosol. rxn45238_c, no gene assigned.

superpathway of fatty acid biosynthesis initiation (E. coli)
- Malonyl-CoA + ACP <-> CoA in the cytosol. rxn46596_c (EC 2.3.1.39), no gene assigned.

nitrogen fixation I (ferredoxin)
- 16 H2O + 16 ATP + N2 + 8 Reduced-ferredoxins <-> 16 ADP + 16 Phosphate + 2 NH3 + 6 H+ + H2 + 8 Oxidized-ferredoxins in the cytosol. NITROGENASE-RXN (EC 1.18.6.1), no gene assigned.